Biosynthesis of amino acids - Polaribacter huanghezhanensis
KEGG pathway phg01230
Organism: Polaribacter huanghezhanensis (Prokaryotes > Bacteria > Bacteroidota > Polaribacter)
Derived from the reference map by orthology, which does not show that the pathway is active here.
Class: Pathway map

[Lysine biosynthesis, DAP aminotransferase pathway, aspartate => lysine (module M00527, complete in this genome)]
(1) L-Aspartate => 4-Phospho-L-aspartate. ATP + L-Aspartate <=> ADP + 4-Phospho-L-aspartate (R00480, EC 2.7.2.4). Catalysed by aspartate kinase: thrA_1 (KCTC32516_00694), lysC (KCTC32516_00824); bifunctional aspartokinase / homoserine dehydrogenase 1: thrA_2 (KCTC32516_01218).
(2) 4-Phospho-L-aspartate => L-Aspartate 4-semialdehyde. L-Aspartate 4-semialdehyde + Orthophosphate + NADP+ <=> 4-Phospho-L-aspartate + NADPH + H+ (R02291, EC 1.2.1.11). Catalysed by aspartate-semialdehyde dehydrogenase: asd (KCTC32516_00806).
(3) L-Aspartate 4-semialdehyde => (2S,4S)-4-Hydroxy-2,3,4,5-tetrahydrodipicolinate. L-Aspartate 4-semialdehyde + Pyruvate <=> (2S,4S)-4-Hydroxy-2,3,4,5-tetrahydrodipicolinate + H2O (R10147, EC 4.3.3.7). Catalysed by 4-hydroxy-tetrahydrodipicolinate synthase: dapA (KCTC32516_02420).
(4) (2S,4S)-4-Hydroxy-2,3,4,5-tetrahydrodipicolinate => 2,3,4,5-Tetrahydrodipicolinate. 2,3,4,5-Tetrahydrodipicolinate + NAD+ + H2O <=> (2S,4S)-4-Hydroxy-2,3,4,5-tetrahydrodipicolinate + NADH + H+ (R04198, EC 1.17.1.8). Catalysed by 4-hydroxy-tetrahydrodipicolinate reductase: dapB (KCTC32516_01593). Alternatively: 2,3,4,5-Tetrahydrodipicolinate + NADP+ + H2O <=> (2S,4S)-4-Hydroxy-2,3,4,5-tetrahydrodipicolinate + NADPH + H+ (R04199, EC 1.17.1.8). Catalysed by 4-hydroxy-tetrahydrodipicolinate reductase: dapB.
(5) 2,3,4,5-Tetrahydrodipicolinate => LL-2,6-Diaminoheptanedioate. LL-2,6-Diaminoheptanedioate + 2-Oxoglutarate <=> 2,3,4,5-Tetrahydrodipicolinate + L-Glutamate + H2O (R07613, EC 2.6.1.83). Catalysed by LL-diaminopimelate aminotransferase: dapL (KCTC32516_01230).
(6) LL-2,6-Diaminoheptanedioate <=> meso-2,6-Diaminoheptanedioate (R02735, EC 5.1.1.7). Catalysed by diaminopimelate epimerase: dapF (KCTC32516_02431).
(7) meso-2,6-Diaminoheptanedioate => L-Lysine. meso-2,6-Diaminoheptanedioate <=> L-Lysine + CO2 (R00451, EC 4.1.1.20). Catalysed by diaminopimelate decarboxylase: lysA (KCTC32516_02071).

[Histidine biosynthesis, PRPP => histidine (module M00026, complete in this genome)]
(1) 5-Phospho-alpha-D-ribose 1-diphosphate => 1-(5-Phospho-D-ribosyl)-ATP. 1-(5-Phospho-D-ribosyl)-ATP + Diphosphate <=> ATP + 5-Phospho-alpha-D-ribose 1-diphosphate (R01071, EC 2.4.2.17). Catalysed by ATP phosphoribosyltransferase: hisG (KCTC32516_01984).
(2) 1-(5-Phospho-D-ribosyl)-ATP => Phosphoribosyl-AMP. 1-(5-Phospho-D-ribosyl)-ATP + H2O <=> Phosphoribosyl-AMP + Diphosphate (R04035, EC 3.6.1.31). Catalysed by phosphoribosyl-AMP cyclohydrolase / phosphoribosyl-ATP pyrophosphohydrolase: hisI (KCTC32516_01991).
(3) Phosphoribosyl-AMP => 5-(5-Phospho-D-ribosylaminoformimino)-1-(5-phosphoribosyl)-imidazole-4-carboxamide. Phosphoribosyl-AMP + H2O <=> 5-(5-Phospho-D-ribosylaminoformimino)-1-(5-phosphoribosyl)-imidazole-4-carboxamide (R04037, EC 3.5.4.19). Catalysed by phosphoribosyl-AMP cyclohydrolase / phosphoribosyl-ATP pyrophosphohydrolase: hisI.
(4) 5-(5-Phospho-D-ribosylaminoformimino)-1-(5-phosphoribosyl)-imidazole-4-carboxamide <=> N-(5'-Phospho-D-1'-ribulosylformimino)-5-amino-1-(5''-phospho-D-ribosyl)-4-imidazolecarboxamide (R04640, EC 5.3.1.16). Catalysed by phosphoribosylformimino-5-aminoimidazole carboxamide ribotide isomerase: hisA (KCTC32516_01989).
(5) N-(5'-Phospho-D-1'-ribulosylformimino)-5-amino-1-(5''-phospho-D-ribosyl)-4-imidazolecarboxamide => D-erythro-1-(Imidazol-4-yl)glycerol 3-phosphate. N-(5'-Phospho-D-1'-ribulosylformimino)-5-amino-1-(5''-phospho-D-ribosyl)-4-imidazolecarboxamide + L-Glutamine <=> D-erythro-1-(Imidazol-4-yl)glycerol 3-phosphate + 1-(5'-Phosphoribosyl)-5-amino-4-imidazolecarboxamide + L-Glutamate (R04558, EC 4.3.2.10). Catalysed by imidazole glycerol-phosphate synthase subunit HisF: hisF (KCTC32516_01990); imidazole glycerol-phosphate synthase subunit HisH: hisH (KCTC32516_01988).
(6) D-erythro-1-(Imidazol-4-yl)glycerol 3-phosphate => 3-(Imidazol-4-yl)-2-oxopropyl phosphate. D-erythro-1-(Imidazol-4-yl)glycerol 3-phosphate <=> 3-(Imidazol-4-yl)-2-oxopropyl phosphate + H2O (R03457, EC 4.2.1.19). Catalysed by imidazoleglycerol-phosphate dehydratase / histidinol-phosphatase: hisB (KCTC32516_01987).
(7) 3-(Imidazol-4-yl)-2-oxopropyl phosphate => L-Histidinol phosphate. L-Histidinol phosphate + 2-Oxoglutarate <=> 3-(Imidazol-4-yl)-2-oxopropyl phosphate + L-Glutamate (R03243, EC 2.6.1.9). Catalysed by histidinol-phosphate aminotransferase: hisC (KCTC32516_01986), pat (KCTC32516_02263).
(8) L-Histidinol phosphate => L-Histidinol. L-Histidinol phosphate + H2O <=> L-Histidinol + Orthophosphate (R03013, EC 3.1.3.15). Catalysed by imidazoleglycerol-phosphate dehydratase / histidinol-phosphatase: hisB.
(9) L-Histidinol => L-Histidinal. L-Histidinol + NAD+ <=> L-Histidinal + NADH + H+ (R03012, EC 1.1.1.23). Catalysed by histidinol dehydrogenase: hisD (KCTC32516_01985).
(10) L-Histidinal => L-Histidine. L-Histidinal + H2O + NAD+ <=> L-Histidine + NADH + H+ (R01163, EC 1.1.1.23). Catalysed by histidinol dehydrogenase: hisD.

[Tryptophan biosynthesis, chorismate => tryptophan (module M00023, complete in this genome)]
(1) Chorismate => Anthranilate. Chorismate + Ammonia <=> Anthranilate + Pyruvate + H2O (R00985, EC 4.1.3.27). Catalysed by anthranilate synthase component I: trpE (KCTC32516_00286); anthranilate synthase component II: pabA (KCTC32516_00284). Alternatively: Chorismate + L-Glutamine <=> Anthranilate + Pyruvate + L-Glutamate (R00986, EC 4.1.3.27). Catalysed by anthranilate synthase component I: trpE; anthranilate synthase component II: pabA.
(2) Anthranilate => N-(5-Phospho-D-ribosyl)anthranilate. N-(5-Phospho-D-ribosyl)anthranilate + Diphosphate <=> Anthranilate + 5-Phospho-alpha-D-ribose 1-diphosphate (R01073, EC 2.4.2.18). Catalysed by anthranilate phosphoribosyltransferase: trpD (KCTC32516_00283).
(3) N-(5-Phospho-D-ribosyl)anthranilate <=> 1-(2-Carboxyphenylamino)-1-deoxy-D-ribulose 5-phosphate (R03509, EC 5.3.1.24). Catalysed by phosphoribosylanthranilate isomerase: trpF (KCTC32516_00280).
(4) 1-(2-Carboxyphenylamino)-1-deoxy-D-ribulose 5-phosphate => Indoleglycerol phosphate. 1-(2-Carboxyphenylamino)-1-deoxy-D-ribulose 5-phosphate <=> Indoleglycerol phosphate + CO2 + H2O (R03508, EC 4.1.1.48). Catalysed by indole-3-glycerol phosphate synthase: trpC (KCTC32516_00281).
(5) Indoleglycerol phosphate => L-Tryptophan. L-Serine + Indoleglycerol phosphate <=> L-Tryptophan + D-Glyceraldehyde 3-phosphate + H2O (R02722, EC 4.2.1.20). Catalysed by tryptophan synthase alpha chain: trpA (KCTC32516_00278); tryptophan synthase beta chain: trpB (KCTC32516_00279).

[Glycolysis, core module involving three-carbon compounds (module M00002, complete in this genome)]
(1) Glycerone phosphate <=> D-Glyceraldehyde 3-phosphate. D-Glyceraldehyde 3-phosphate <=> Glycerone phosphate (R01015, EC 5.3.1.1). Catalysed by triosephosphate isomerase (TIM): pgk_tpi_2 (KCTC32516_01405).
(2) D-Glyceraldehyde 3-phosphate <=> 3-Phospho-D-glyceroyl phosphate. D-Glyceraldehyde 3-phosphate + Orthophosphate + NAD+ <=> 3-Phospho-D-glyceroyl phosphate + NADH + H+ (R01061, EC 1.2.1.12). Catalysed by glyceraldehyde 3-phosphate dehydrogenase (phosphorylating): gapA (KCTC32516_00059), gap2 (KCTC32516_02429).
(3) 3-Phospho-D-glyceroyl phosphate <=> 3-Phospho-D-glycerate. ATP + 3-Phospho-D-glycerate <=> ADP + 3-Phospho-D-glyceroyl phosphate (R01512, EC 2.7.2.3). Catalysed by phosphoglycerate kinase: pgk_tpi_1 (KCTC32516_00860).
(4) 3-Phospho-D-glycerate <=> 2-Phospho-D-glycerate. 2-Phospho-D-glycerate <=> 3-Phospho-D-glycerate (R01518, EC 5.4.2.12). Catalysed by 2,3-bisphosphoglycerate-independent phosphoglycerate mutase: gpmI (KCTC32516_00433).
(5) 2-Phospho-D-glycerate <=> Phosphoenolpyruvate. 2-Phospho-D-glycerate <=> Phosphoenolpyruvate + H2O (R00658, EC 4.2.1.11). Catalysed by enolase 1/2/3: eno (KCTC32516_00200).
(6) Phosphoenolpyruvate => Pyruvate. ATP + Pyruvate <=> ADP + Phosphoenolpyruvate (R00200, EC 2.7.1.40). Catalysed by pyruvate kinase: pyk (KCTC32516_00639).

[Pentose phosphate pathway, non-oxidative phase, fructose-6P => ribose-5P (module M00007, complete in this genome)]
(1) D-Fructose 6-phosphate + D-Glyceraldehyde 3-phosphate <=> D-Erythrose 4-phosphate + D-Xylulose 5-phosphate (R01067, EC 2.2.1.1). Catalysed by transketolase: tkt (KCTC32516_01975), dxs_2 (KCTC32516_02092).
(2) D-Erythrose 4-phosphate + D-Fructose 6-phosphate <=> Sedoheptulose 7-phosphate + D-Glyceraldehyde 3-phosphate. Sedoheptulose 7-phosphate + D-Glyceraldehyde 3-phosphate <=> D-Erythrose 4-phosphate + D-Fructose 6-phosphate (R08575, EC 2.2.1.2). Catalysed by transaldolase: tal (KCTC32516_02368).
(3) Sedoheptulose 7-phosphate + D-Glyceraldehyde 3-phosphate <=> D-Ribose 5-phosphate + D-Xylulose 5-phosphate (R01641, EC 2.2.1.1). Catalysed by transketolase: tkt, dxs_2.
(4) D-Xylulose 5-phosphate <=> D-Ribulose 5-phosphate. D-Ribulose 5-phosphate <=> D-Xylulose 5-phosphate (R01529, EC 5.1.3.1). Catalysed by ribulose-phosphate 3-epimerase: rpe (KCTC32516_01206).
(5) D-Ribulose 5-phosphate <=> D-Ribose 5-phosphate. D-Ribose 5-phosphate <=> D-Ribulose 5-phosphate (R01056, EC 5.3.1.6). Catalysed by ribose 5-phosphate isomerase B: rpiB (KCTC32516_00840).

[Citrate cycle, first carbon oxidation, oxaloacetate => 2-oxoglutarate (module M00010, complete in this genome)]
(1) Oxaloacetate + Acetyl-CoA => Citrate. Citrate + CoA <=> Acetyl-CoA + H2O + Oxaloacetate (R00351, EC 2.3.3.1). Catalysed by citrate synthase: gltA2 (KCTC32516_00199).
(2) Citrate => Isocitrate. Citrate <=> cis-Aconitate + H2O (R01325, EC 4.2.1.3). Catalysed by aconitate hydratase A / 2-methylisocitrate dehydratase: acn (KCTC32516_01949). Then: Isocitrate <=> cis-Aconitate + H2O (R01900, EC 4.2.1.3). Catalysed by aconitate hydratase A / 2-methylisocitrate dehydratase: acn. Alternatively: Citrate <=> Isocitrate (R01324, EC 4.2.1.3). Catalysed by aconitate hydratase A / 2-methylisocitrate dehydratase: acn.
(3) Isocitrate => 2-Oxoglutarate. Isocitrate + NADP+ <=> Oxalosuccinate + NADPH + H+ (R01899, EC 1.1.1.42). Catalysed by isocitrate dehydrogenase: icd (KCTC32516_00028). Then: Oxalosuccinate <=> 2-Oxoglutarate + CO2 (R00268, EC 1.1.1.42). Catalysed by isocitrate dehydrogenase: icd. Alternatively: Isocitrate + NADP+ <=> 2-Oxoglutarate + CO2 + NADPH + H+ (R00267, EC 1.1.1.42). Catalysed by isocitrate dehydrogenase: icd.

[Lysine biosynthesis, succinyl-DAP pathway, aspartate => lysine (module M00016, partly present)]
(1) L-Aspartate => 4-Phospho-L-aspartate. Reaction R00480 (thrA_1, lysC, thrA_2), as in step 1 of module M00527.
(2) 4-Phospho-L-aspartate => L-Aspartate 4-semialdehyde. Reaction R02291 (asd), as in step 2 of module M00527.
(3) L-Aspartate 4-semialdehyde => (2S,4S)-4-Hydroxy-2,3,4,5-tetrahydrodipicolinate. Reaction R10147 (dapA), as in step 3 of module M00527.
(4) (2S,4S)-4-Hydroxy-2,3,4,5-tetrahydrodipicolinate => 2,3,4,5-Tetrahydrodipicolinate. Reaction R04198 (dapB), as in step 4 of module M00527. Alternatively: Reaction R04199 (dapB), as in step 4 of module M00527.
(5) 2,3,4,5-Tetrahydrodipicolinate => N-Succinyl-2-L-amino-6-oxoheptanedioate. Succinyl-CoA + 2,3,4,5-Tetrahydrodipicolinate + H2O <=> CoA + N-Succinyl-2-L-amino-6-oxoheptanedioate (R04365, EC 2.3.1.117). Catalysed by 2,3,4,5-tetrahydropyridine-2,6-dicarboxylate N-succinyltransferase: dapD (KCTC32516_02379).
(6) N-Succinyl-2-L-amino-6-oxoheptanedioate => N-Succinyl-LL-2,6-diaminoheptanedioate. N-Succinyl-LL-2,6-diaminoheptanedioate + 2-Oxoglutarate <=> N-Succinyl-2-L-amino-6-oxoheptanedioate + L-Glutamate (R04475, EC 2.6.1.17). Catalysed by acetylornithine/N-succinyldiaminopimelate aminotransferase: argD_1 (KCTC32516_00631), argD_2 (KCTC32516_01952).
(7) N-Succinyl-LL-2,6-diaminoheptanedioate => LL-2,6-Diaminoheptanedioate. Reaction R02734. No gene is listed for this step.
(8) LL-2,6-Diaminoheptanedioate => meso-2,6-Diaminoheptanedioate. Reaction R02735 (dapF), as in step 6 of module M00527.
(9) meso-2,6-Diaminoheptanedioate => L-Lysine. Reaction R00451 (lysA), as in step 7 of module M00527.

[Methionine biosynthesis, aspartate => homoserine => methionine (module M00017, partly present)]
(1) L-Aspartate => 4-Phospho-L-aspartate. Reaction R00480 (thrA_1, lysC, thrA_2), as in step 1 of module M00527.
(2) 4-Phospho-L-aspartate => L-Aspartate 4-semialdehyde. Reaction R02291 (asd), as in step 2 of module M00527.
(3) L-Aspartate 4-semialdehyde => L-Homoserine. L-Homoserine + NAD+ <=> L-Aspartate 4-semialdehyde + NADH + H+ (R01773, EC 1.1.1.3). Catalysed by bifunctional aspartokinase / homoserine dehydrogenase 1: thrA_2. Alternatively: L-Homoserine + NADP+ <=> L-Aspartate 4-semialdehyde + NADPH + H+ (R01775, EC 1.1.1.3). Catalysed by bifunctional aspartokinase / homoserine dehydrogenase 1: thrA_2.
(4) L-Homoserine => O-Succinyl-L-homoserine. Reaction R01777. No gene is listed for this step.
(5) O-Succinyl-L-homoserine => L-Cystathionine. Reaction R03260. No gene is listed for this step.
(6) From the product of step 3: L-Homoserine => O-Phospho-L-homoserine. Reaction R01771. No gene is listed for this step.
(7) O-Phospho-L-homoserine => L-Cystathionine. Reaction R13363. No gene is listed for this step.
(8) L-Cystathionine => L-Homocysteine. L-Cystathionine + H2O <=> L-Homocysteine + Ammonia + Pyruvate (R01286, EC 4.4.1.13). Catalysed by cysteine-S-conjugate beta-lyase: metC (KCTC32516_00479), metB (KCTC32516_01852).
(9) L-Homocysteine => L-Methionine. 5-Methyltetrahydrofolate + L-Homocysteine <=> Tetrahydrofolate + L-Methionine (R00946, EC 2.1.1.13). Catalysed by 5-methyltetrahydrofolate--homocysteine methyltransferase: metH_1 (KCTC32516_01220), metH_2 (KCTC32516_01221).

[Arginine biosynthesis, glutamate => acetylcitrulline => arginine (module M00845, partly present)]
(1) L-Glutamate => N-Acetyl-L-glutamate. Reaction R00259. No gene is listed for this step.
(2) N-Acetyl-L-glutamate => N-Acetyl-L-glutamate 5-phosphate. ATP + N-Acetyl-L-glutamate <=> ADP + N-Acetyl-L-glutamate 5-phosphate (R02649, EC 2.7.2.8). Catalysed by acetylglutamate kinase: argB (KCTC32516_00629).
(3) N-Acetyl-L-glutamate 5-phosphate => N-Acetyl-L-glutamate 5-semialdehyde. N-Acetyl-L-glutamate 5-semialdehyde + Orthophosphate + NADP+ <=> N-Acetyl-L-glutamate 5-phosphate + NADPH + H+ (R03443, EC 1.2.1.38). Catalysed by N-acetyl-gamma-glutamyl-phosphate reductase: argC (KCTC32516_00632).
(4) N-Acetyl-L-glutamate 5-semialdehyde => N-Acetylornithine. N-Acetylornithine + 2-Oxoglutarate <=> N-Acetyl-L-glutamate 5-semialdehyde + L-Glutamate (R02283, EC 2.6.1.11). Catalysed by acetylornithine/N-succinyldiaminopimelate aminotransferase: argD_1, argD_2.
(5) N-Acetylornithine + Carbamoyl phosphate => N-Acetyl-L-citrulline. Reaction R07245. No gene is listed for this step.
(6) N-Acetyl-L-citrulline => L-Citrulline. N-Acetyl-L-citrulline + H2O <=> Acetate + L-Citrulline (R09107, EC 3.5.1.16). Catalysed by acetylornithine deacetylase: argE (KCTC32516_00628).
(7) L-Citrulline + L-Aspartate => N-(L-Arginino)succinate. ATP + L-Citrulline + L-Aspartate <=> AMP + Diphosphate + N-(L-Arginino)succinate (R01954, EC 6.3.4.5). Catalysed by argininosuccinate synthase: argG (KCTC32516_00633).
(8) N-(L-Arginino)succinate => L-Arginine + Fumarate. N-(L-Arginino)succinate <=> Fumarate + L-Arginine (R01086, EC 4.3.2.1). Catalysed by argininosuccinate lyase: argH (KCTC32516_00627).

[Shikimate pathway, phosphoenolpyruvate + erythrose-4P => chorismate (module M00022, partly present)]
(1) Phosphoenolpyruvate + D-Erythrose 4-phosphate => 2-Dehydro-3-deoxy-D-arabino-heptonate 7-phosphate. Reaction R01826. No gene is listed for this step.
(2) 2-Dehydro-3-deoxy-D-arabino-heptonate 7-phosphate => 3-Dehydroquinate. 2-Dehydro-3-deoxy-D-arabino-heptonate 7-phosphate <=> 3-Dehydroquinate + Orthophosphate (R03083, EC 4.2.3.4). Catalysed by 3-dehydroquinate synthase: aroB (KCTC32516_01977).
(3) 3-Dehydroquinate => 3-Dehydroshikimate. 3-Dehydroquinate <=> 3-Dehydroshikimate + H2O (R03084, EC 4.2.1.10). Catalysed by 3-dehydroquinate dehydratase II: yqhS (KCTC32516_01873).
(4) 3-Dehydroshikimate => Shikimate. Reaction R02413. No gene is listed for this step.
(5) Shikimate => Shikimate 3-phosphate. ATP + Shikimate <=> ADP + Shikimate 3-phosphate (R02412, EC 2.7.1.71). Catalysed by shikimate kinase: aroK (KCTC32516_02097).
(6) Shikimate 3-phosphate => 5-O-(1-Carboxyvinyl)-3-phosphoshikimate. Phosphoenolpyruvate + Shikimate 3-phosphate <=> Orthophosphate + 5-O-(1-Carboxyvinyl)-3-phosphoshikimate (R03460, EC 2.5.1.19). Catalysed by 3-phosphoshikimate 1-carboxyvinyltransferase: aroA (KCTC32516_01145).
(7) 5-O-(1-Carboxyvinyl)-3-phosphoshikimate => Chorismate. 5-O-(1-Carboxyvinyl)-3-phosphoshikimate <=> Chorismate + Orthophosphate (R01714, EC 4.2.3.5). Catalysed by chorismate synthase: aroC (KCTC32516_01636).

[Phenylalanine biosynthesis, chorismate => phenylpyruvate => phenylalanine (module M00024, partly present)]
(1) Chorismate <=> Prephenate (R01715, EC 5.4.99.5). Catalysed by chorismate mutase: aroF (KCTC32516_01232).
(2) Prephenate => Phenylpyruvate. Prephenate <=> Phenylpyruvate + H2O + CO2 (R01373, EC 4.2.1.51). Catalysed by prephenate dehydratase: pheA (KCTC32516_01229).
(3) Phenylpyruvate => L-Phenylalanine. L-Phenylalanine + 2-Oxoglutarate <=> Phenylpyruvate + L-Glutamate (R00694, EC 2.6.1.1, 2.6.1.9). Catalysed by aspartate aminotransferase: KCTC32516_00466, KCTC32516_02330; histidinol-phosphate aminotransferase: hisC, pat.

[Tyrosine biosynthesis, chorismate => HPP => tyrosine (module M00025, partly present)]
(1) Chorismate => Prephenate. Reaction R01715 (aroF), as in step 1 of module M00024.
(2) Prephenate => 3-(4-Hydroxyphenyl)pyruvate. Prephenate + NAD+ <=> 3-(4-Hydroxyphenyl)pyruvate + CO2 + NADH + H+ (R01728, EC 1.3.1.12). Catalysed by prephenate dehydrogenase: tyrC (KCTC32516_01231).
(3) 3-(4-Hydroxyphenyl)pyruvate => L-Tyrosine. L-Tyrosine + 2-Oxoglutarate <=> 3-(4-Hydroxyphenyl)pyruvate + L-Glutamate (R00734, EC 2.6.1.1, 2.6.1.9). Catalysed by aspartate aminotransferase: KCTC32516_00466, KCTC32516_02330; histidinol-phosphate aminotransferase: hisC, pat.

[Serine biosynthesis, glycerate-3P => serine (module M00020, partly present)]
(1) 3-Phospho-D-glycerate <=> 3-Phosphonooxypyruvate. 3-Phospho-D-glycerate + NAD+ <=> 3-Phosphonooxypyruvate + NADH + H+ (R01513, EC 1.1.1.95). Catalysed by D-3-phosphoglycerate dehydrogenase / 2-oxoglutarate reductase: serA (KCTC32516_00174), KCTC32516_00691, KCTC32516_01927.
(2) 3-Phosphonooxypyruvate <=> O-Phospho-L-serine. O-Phospho-L-serine + 2-Oxoglutarate <=> 3-Phosphonooxypyruvate + L-Glutamate (R04173, EC 2.6.1.52). Catalysed by phosphoserine aminotransferase: serC (KCTC32516_01928).
(3) O-Phospho-L-serine => L-Serine. Reaction R00582. No gene is listed for this step.

[Formaldehyde assimilation, ribulose monophosphate pathway (module M00345, partly present)]
(1) D-Ribulose 5-phosphate + Formaldehyde <=> D-arabino-Hex-3-ulose 6-phosphate. Reaction R05338. No gene is listed for this step.
(2) D-arabino-Hex-3-ulose 6-phosphate <=> D-Fructose 6-phosphate. Reaction R05339. No gene is listed for this step.
(3) D-Fructose 6-phosphate <=> D-Fructose 1,6-bisphosphate. ATP + D-Fructose 6-phosphate <=> ADP + D-Fructose 1,6-bisphosphate (R00756, EC 2.7.1.11). Catalysed by 6-phosphofructokinase 1: pfkA (KCTC32516_00060).
(4) D-Fructose 1,6-bisphosphate <=> D-Glyceraldehyde 3-phosphate. D-Fructose 1,6-bisphosphate <=> Glycerone phosphate + D-Glyceraldehyde 3-phosphate (R01068, EC 4.1.2.13). Catalysed by fructose-bisphosphate aldolase, class II: fbaA (KCTC32516_00351).

[Further reactions]
  3-Methyl-2-oxobutanoic acid <=> L-Valine. L-Valine + 2-Oxoglutarate <=> 3-Methyl-2-oxobutanoic acid + L-Glutamate (R01214, EC 2.6.1.42). Catalysed by branched-chain amino acid aminotransferase: ilvK (KCTC32516_01286), pabC (KCTC32516_02181).
  (S)-3-Methyl-2-oxopentanoic acid <=> L-Isoleucine. L-Isoleucine + 2-Oxoglutarate <=> (S)-3-Methyl-2-oxopentanoic acid + L-Glutamate (R02199, EC 2.6.1.42). Catalysed by branched-chain amino acid aminotransferase: ilvK, pabC.
  L-Threonine => 2-Oxobutanoate. L-Threonine <=> 2-Oxobutanoate + Ammonia (R00996, EC 4.3.1.19). Catalysed by threonine dehydratase: thadh (KCTC32516_01855).
  L-Methionine => S-Adenosyl-L-methionine. Orthophosphate + Diphosphate + S-Adenosyl-L-methionine <=> ATP + L-Methionine + H2O (R00177, EC 2.5.1.6). Catalysed by S-adenosylmethionine synthetase: metK (KCTC32516_01216).
  N-Acetylornithine => L-Ornithine. N-Acetylornithine + H2O <=> Acetate + L-Ornithine (R00669, EC 3.5.1.16). Catalysed by acetylornithine deacetylase: argE.
  L-Arginine => L-Ornithine + Urea. L-Arginine + H2O <=> L-Ornithine + Urea (R00551, EC 3.5.3.1). Catalysed by arginase: rocF (KCTC32516_00198).
  L-Arogenate => L-Phenylalanine. L-Arogenate <=> L-Phenylalanine + H2O + CO2 (R00691, EC 4.2.1.51). Catalysed by prephenate dehydratase: pheA.
  L-Serine => O-Acetyl-L-serine. L-Serine + Acetyl-CoA <=> O-Acetyl-L-serine + CoA (R00586, EC 2.3.1.30). Catalysed by serine O-acetyltransferase: cysE (KCTC32516_01886).
  L-Serine + L-Homocysteine => L-Cystathionine. L-Serine + L-Homocysteine <=> L-Cystathionine + H2O (R01290, EC 4.2.1.22). Catalysed by cystathionine beta-synthase: cbs_1 (KCTC32516_01819), cbs_2 (KCTC32516_02337).
  D-Ribose 5-phosphate => 5-Phospho-alpha-D-ribose 1-diphosphate. ATP + D-Ribose 5-phosphate <=> AMP + 5-Phospho-alpha-D-ribose 1-diphosphate (R01049, EC 2.7.6.1). Catalysed by ribose-phosphate pyrophosphokinase: prs (KCTC32516_00525).
  Pyruvate => Oxaloacetate. ATP + Pyruvate + HCO3- <=> ADP + Orthophosphate + Oxaloacetate (R00344, EC 6.4.1.1). Catalysed by pyruvate carboxylase: cfiB (KCTC32516_00289).
  L-Aspartate <=> Oxaloacetate. L-Aspartate + 2-Oxoglutarate <=> Oxaloacetate + L-Glutamate (R00355, EC 2.6.1.1). Catalysed by aspartate aminotransferase: KCTC32516_00466, KCTC32516_02330.
  L-Aspartate => L-Asparagine. ATP + L-Aspartate + L-Glutamine + H2O <=> AMP + Diphosphate + L-Asparagine + L-Glutamate (R00578, EC 6.3.5.4). Catalysed by asparagine synthase (glutamine-hydrolysing): asnB (KCTC32516_00288).
  L-Glutamate => L-Glutamine. ATP + L-Glutamate + Ammonia <=> ADP + Orthophosphate + L-Glutamine (R00253, EC 6.3.1.2). Catalysed by glutamine synthetase: glnA (KCTC32516_01415).
  L-Threonine <=> Glycine. L-Threonine <=> Glycine + Acetaldehyde (R00751, EC 4.1.2.48). Catalysed by threonine aldolase: ltaA_2 (KCTC32516_02210).
  Glycine <=> L-Serine. 5,10-Methylenetetrahydrofolate + Glycine + H2O <=> Tetrahydrofolate + L-Serine (R00945, EC 2.1.2.1). Catalysed by glycine hydroxymethyltransferase: glyA (KCTC32516_02081).
  L-Serine => Pyruvate. L-Serine <=> Pyruvate + Ammonia (R00220, EC 4.3.1.17, 4.3.1.19). Catalysed by L-serine dehydratase: sdaA (KCTC32516_00133); threonine dehydratase: thadh.
  L-Phenylalanine => L-Tyrosine. Tetrahydrobiopterin + L-Phenylalanine + Oxygen <=> Dihydrobiopterin + L-Tyrosine + H2O (R01795, EC 1.14.16.1). Catalysed by phenylalanine-4-hydroxylase: phhA (KCTC32516_00430).
  L-Histidinol => L-Histidine. L-Histidinol + 2 NAD+ + H2O <=> L-Histidine + 2 NADH + 2 H+ (R01158, EC 1.1.1.23). Catalysed by histidinol dehydrogenase: hisD.
  L-Leucine <=> 4-Methyl-2-oxopentanoate. L-Leucine + 2-Oxoglutarate <=> 4-Methyl-2-oxopentanoate + L-Glutamate (R01090, EC 2.6.1.42). Catalysed by branched-chain amino acid aminotransferase: ilvK, pabC.

[Modules complete in this genome]
  Lysine biosynthesis, DAP aminotransferase pathway, aspartate => lysine (M00527)
  Tryptophan biosynthesis, chorismate => tryptophan (M00023)
  Histidine biosynthesis, PRPP => histidine (M00026)
  Citrate cycle, first carbon oxidation, oxaloacetate => 2-oxoglutarate (M00010)
  Glycolysis, core module involving three-carbon compounds (M00002)
  PRPP biosynthesis, ribose-5P => PRPP (M00005)
  Pentose phosphate pathway, non-oxidative phase, fructose-6P => ribose-5P (M00007)
